Gut microbiome atlas model msp_0414: Limonene and pinene degradation
Organism: Duodenibacillus massiliensis (metagenomic species pangenome msp_0414)
3 reactions.
The model file names no subsystems; reactions are grouped by the subsystem or pathway that their identifiers have in BiGG, VMH, KEGG or MetaCyc, so a group may be only a fragment of its pathway.

1. Aldehyde:NAD+ oxidoreductase, EC 1.2.1.3
   H2O + NAD + Perillaldehyde => NADH + 2 H+ + Perillic acid  (cytosol)

2. cis-2-Methyl-5-isopropylhexa-2,5-dienoyl-CoA hydro-lyase, EC 4.2.1.17
   H2O + cis-2-Methyl-5-isopropylhexa-2,5-dienoyl-CoA <=> 3-Hydroxy-2,6-dimethyl-5-methylene-heptanoyl-CoA  (cytosol)

3. trans-2-Methyl-5-isopropylhexa-2,5-dienoyl-CoA hydro-lyase, EC 4.2.1.17
   H2O + trans-2-Methyl-5-isopropylhexa-2,5-dienoyl-CoA <=> 3-Hydroxy-2,6-dimethyl-5-methylene-heptanoyl-CoA  (cytosol)